mbry_add_from_modelseeddrf_1 (xinlia/BuildGEM): Histidine metabolism
Organism: an organism or community that the file does not name
13 reactions and 15 genes.
The model file names no subsystems; reactions are grouped by the subsystem or pathway that their identifiers have in BiGG, VMH, KEGG or MetaCyc, so a group may be only a fragment of its pathway.

- 2-Oxoglutarate + L-histidinol-phosphate <-> L-Glutamate + imidazole acetol-phosphate in the cytosol. 5-Amino-2-oxopentanoate:2-oxoglutarate aminotransferase (EC 2.6.1.9), encoded by B1812_RS16975.
- H2O + N-Formyl-L-glutamate <-> L-Glutamate + Formate in the cytosol. N-Formyl-L-glutamate amidohydrolase (EC 3.5.1.68), encoded by B1812_RS02110.
- ATP + PRPP -> PPi + H+ + Phosphoribosyl-ATP in the cytosol. 1-(5-phospho-D-ribosyl)-ATP:diphosphate phospho-alpha-D-ribosyl-transferase (EC 2.4.2.17), encoded by B1812_RS02405 or B1812_RS02410.
- H2O + Phosphoribosyl-ATP -> PPi + 2 H+ + Phosphoribosyl-AMP in the cytosol. Phosphoribosyl-ATP pyrophosphohydrolase (EC 3.6.1.31), encoded by B1812_RS01280.
- H2O + Phosphoribosyl-AMP <-> phosphoribosylformiminoaicar-phosphate in the cytosol. 1-(5-phospho-D-ribosyl)-AMP 1,6-hydrolase (EC 3.5.4.19), encoded by B1812_RS18605.
- H+ + phosphoribosylformiminoaicar-phosphate <-> phosphoribulosylformimino-AICAR-phosphate in the cytosol. N-(5'-Phospho-D-ribosylformimino)-5-amino-1- (5''-phospho-D-ribosyl)-4-imidazolecarboxamide ketol-isomerase (EC 5.3.1.16), encoded by B1812_RS01270.
- L-Glutamine + phosphoribulosylformimino-AICAR-phosphate -> L-Glutamate + 2 H+ + D-erythro-imidazol-glycerol-phosphate + AICAR in the cytosol. Imidazole-glycerol-3-phosphate synthase (EC 2.4.2.-, 4.1.3.-, 4.3.2.10), encoded by B1812_RS01265 or B1812_RS01275.
- D-erythro-imidazol-glycerol-phosphate -> H2O + imidazole acetol-phosphate in the cytosol. D-erythro-1-(Imidazol-4-yl)glycerol 3-phosphate hydro-lyase (EC 4.2.1.19), encoded by B1812_RS01255.
- H2O + L-histidinol-phosphate -> Phosphate + L-Histidinol in the cytosol. L-Histidinol-phosphate phosphohydrolase (EC 3.1.3.15), encoded by B1812_RS02105.
- NAD + L-Histidinol <-> NADH + H+ + L-Histidinal in the cytosol. L-Histidinol:NAD+ oxidoreductase (EC 1.1.1.23), encoded by B1812_RS17550.
- H2O + NAD + L-Histidinal -> NADH + 2 H+ + L-Histidine in the cytosol. L-Histidinal:NAD+ oxidoreductase (EC 1.1.1.23), encoded by B1812_RS17550.
- H2O + NAD + Imidazole acetaldehyde -> NADH + 2 H+ + 4-Imidazoleacetate in the cytosol. Imidazole acetaldehyde:NAD+ oxidoreductase (EC 1.2.1.3), encoded by B1812_RS13395 and B1812_RS07050 and B1812_RS01610.
- 3-Methylhistamine + H2O + O2 -> Methylimidazoleacetaldehyde + NH3 + H2O2 in the cytosol. N-Methylhistamine:oxygen oxidoreductase (deaminating) (copper-containing) (EC 1.4.3.4), no gene assigned.

Genes: B1812_RS16975, B1812_RS02405, B1812_RS02410, B1812_RS02105, B1812_RS17550, B1812_RS02110, B1812_RS18605, B1812_RS01270, B1812_RS01265, B1812_RS01275, B1812_RS13395, B1812_RS07050, B1812_RS01610, B1812_RS01280, B1812_RS01255